Porphyrin metabolism - Plasmodium falciparum Dd2
KEGG pathway pfd00860
Organism: Plasmodium falciparum Dd2 (Eukaryotes > Protists > Alveolates > Apicomplexans)
The steps and any description are KEGG's general ones. This genome's genes are matched to them by orthology.
Class: Metabolism > Metabolism of cofactors and vitamins

Heme biosynthesis, plants and bacteria, glutamate => heme (module M00121, partly present):
1) L-Glutamate => L-Glutamyl-tRNA(Glu). tRNA(Glu) + L-Glutamate + ATP <=> L-Glutamyl-tRNA(Glu) + Diphosphate + AMP (R05578, EC 6.1.1.17). Catalysed by glutamyl-tRNA synthetase: PFDG_01507.
2) L-Glutamyl-tRNA(Glu) => (S)-4-Amino-5-oxopentanoate. Reaction R04109. No gene is listed for this step.
3) (S)-4-Amino-5-oxopentanoate => 5-Aminolevulinate. Reaction R02272. No gene is listed for this step.
4) 5-Aminolevulinate => Porphobilinogen. 2 5-Aminolevulinate <=> Porphobilinogen + 2 H2O (R00036, EC 4.2.1.24). Catalysed by porphobilinogen synthase: PFDG_01544.
5) Porphobilinogen => Hydroxymethylbilane. 4 Porphobilinogen + H2O <=> Hydroxymethylbilane + 4 Ammonia (R00084, EC 2.5.1.61). Catalysed by hydroxymethylbilane synthase: PFDG_01274.
6) Hydroxymethylbilane => Uroporphyrinogen III. Reaction R03165. No gene is listed for this step.
7) Uroporphyrinogen III => Coproporphyrinogen III. Uroporphyrinogen III <=> Coproporphyrinogen III + 4 CO2 (R03197, EC 4.1.1.37). Catalysed by uroporphyrinogen decarboxylase: PFDG_00348.
8) Coproporphyrinogen III => Protoporphyrinogen IX. Coproporphyrinogen III + Oxygen <=> Protoporphyrinogen IX + 2 CO2 + 2 H2O (R03220, EC 1.3.3.3). Catalysed by coproporphyrinogen III oxidase: PFDG_03673.
9) Protoporphyrinogen IX => Protoporphyrin. Protoporphyrinogen IX + 3 Oxygen <=> Protoporphyrin + 3 Hydrogen peroxide (R03222, EC 1.3.3.4). Catalysed by protoporphyrinogen/coproporphyrinogen III oxidase: PFDG_02934.
10) Protoporphyrin => Heme. Reaction R00310. No gene is listed for this step.

Further reactions:
  Coproporphyrinogen III => Coproporphyrin III. Coproporphyrinogen III + 3 Oxygen <=> Coproporphyrin III + 3 Hydrogen peroxide (R04178, EC 1.3.3.15). Catalysed by protoporphyrinogen/coproporphyrinogen III oxidase: PFDG_02934.
  Uroporphyrinogen I => Coproporphyrinogen I. Uroporphyrinogen I <=> Coproporphyrinogen I + 4 CO2 (R04972, EC 4.1.1.37). Catalysed by uroporphyrinogen decarboxylase: PFDG_00348.
  Heme => Cytochrome c. Cytochrome c <=> Apocytochrome c + Heme (R02480, EC 4.4.1.17). Catalysed by cytochrome c heme-lyase: PFDG_04064.
  Heme => Heme O. Heme + H2O + trans,trans-Farnesyl diphosphate <=> Heme O + Diphosphate (R07411, EC 2.5.1.141). Catalysed by heme o synthase: PFDG_02623.
  Heme O => Heme A. Heme O + H2O + 2 Acceptor <=> Heme A + 2 Reduced acceptor (R07412, EC 1.17.99.9). Catalysed by heme a synthase: PFDG_00587.
